Cardiolipin Biosynthesis CL(i-12:0/i-17:0/18:2(9Z,11Z)/i-15:0) (SMP0052687, PW053595)

Organism: Homo sapiens
Category: Disease

Summary:
Cardiolipin (CL) is an important component of the inner mitochondrial membrane where it constitutes about 20% of the total lipid composition. It is essential for the optimal function of numerous enzymes that are involved in mitochondrial energy metabolism. (Wikipedia) Cardiolipin biosynthesis occurs mainly in the mitochondria, but there also exists an alternative synthesis route for CDP-diacylglycerol that takes place in the endoplasmic reticulum. This second route may supplement this pathway. All membrane-localized enzymes are coloured dark green in the image. First, dihydroxyacetone phosphate (or glycerone phosphate) from glycolysis is used by the cytosolic enzyme glycerol-3-phosphate dehydrogenase [NAD(+)] to synthesize sn-glycerol 3-phosphate. Second, the mitochondrial outer membrane enzyme glycerol-3-phosphate acyltransferase esterifies an acyl-group to the sn-1 position of sn-glycerol 3-phosphate to form 1-acyl-sn-glycerol 3-phosphate (lysophosphatidic acid or LPA). Third, the enzyme 1-acyl-sn-glycerol-3-phosphate acyltransferase converts LPA into phosphatidic acid (PA or 1,2-diacyl-sn-glycerol 3-phosphate) by esterifying an acyl-group to the sn-2 position of the glycerol backbone. PA is then transferred to the inner mitochondrial membrane to continue cardiolipin synthesis. Fourth, magnesium-dependent phosphatidate cytidylyltransferase catalyzes the conversion of PA into CDP-diacylglycerol. Fifth, CDP-diacylglycerol--glycerol-3-phosphate 3-phosphatidyltransferase synthesizes phosphatidylglycerophosphate (PGP). Sixth, phosphatidylglycerophosphatase and protein-tyrosine phosphatase dephosphorylates PGP to form phosphatidylglycerol (PG). Last, cardiolipin synthase catalyzes the synthesis of cardiolipin by transferring a phosphatidyl group from a second CDP-diacylglycerol to PG. It requires a divalent metal cation cofactor. Newly synthesized cardiolipins undergo remodeling, a process carried out by the enzyme tafazzin. A mutated tafazzin gene disrupts this post-synthetic remodeling and causes Barth syndrome (BTHS), an X-linked human disease (PMID: 16973164). BTHS patients seem to lack acyl specificity and consequently, many potential cardiolipin species can exist (PMID: 16226238).

Proteins:
Phosphatidate cytidylyltransferase 2 (CDS2, O95674); Cardiolipin synthase (CRLS1, Q9UJA2); CDP-diacylglycerol--glycerol-3-phosphate 3-phosphatidyltransferase, mitochondrial (PGS1, Q32NB8); Glycerol-3-phosphate acyltransferase 1, mitochondrial (GPAM, Q9HCL2); Glycerol-3-phosphate dehydrogenase [NAD(+)], cytoplasmic (GPD1, P21695); Phosphatidylglycerophosphatase and protein-tyrosine phosphatase 1 (PTPMT1, Q8WUK0); 1-acyl-sn-glycerol-3-phosphate acyltransferase epsilon (AGPAT5, Q9NUQ2)

Metabolites:
CDP-DG(18:2(9Z,11Z)/i-15:0); CDP-DG(i-12:0/i-17:0); CL(i-12:0/i-17:0/18:2(9Z,11Z)/i-15:0); Coenzyme A; Cytidine monophosphate; Cytidine triphosphate; Dihydroxyacetone phosphate; Glycerol 3-phosphate; Hydrogen Ion; Isododecanoyl-CoA; Isoheptadecanoyl-CoA; LPA(i-12:0/0:0); NAD; NADH; PA(i-12:0/i-17:0); PG(i-12:0/i-17:0); PGP(i-12:0/i-17:0); Phosphate; Pyrophosphate; Water

Reactions:
1. NADH + Dihydroxyacetone phosphate + Hydrogen Ion => NAD + Glycerol 3-phosphate; catalysed by Glycerol-3-phosphate dehydrogenase [NAD(+)], cytoplasmic (GPD1)
2. Isododecanoyl-CoA + Glycerol 3-phosphate => Coenzyme A + LPA(i-12:0/0:0); catalysed by Glycerol-3-phosphate acyltransferase 1, mitochondrial (GPAM)
3. LPA(i-12:0/0:0) + Isoheptadecanoyl-CoA => Coenzyme A + PA(i-12:0/i-17:0); catalysed by 1-acyl-sn-glycerol-3-phosphate acyltransferase epsilon (AGPAT5)
4. Cytidine triphosphate + PA(i-12:0/i-17:0) => CDP-DG(i-12:0/i-17:0) + Pyrophosphate; catalysed by Phosphatidate cytidylyltransferase 2 (CDS2); EC 2.7.7.41
5. CDP-DG(i-12:0/i-17:0) + Glycerol 3-phosphate => Cytidine monophosphate + PGP(i-12:0/i-17:0); catalysed by CDP-diacylglycerol--glycerol-3-phosphate 3-phosphatidyltransferase, mitochondrial (PGS1); EC 2.7.8.5
6. PGP(i-12:0/i-17:0) + Water => PG(i-12:0/i-17:0) + Phosphate; catalysed by Phosphatidylglycerophosphatase and protein-tyrosine phosphatase 1 (PTPMT1)
7. CDP-DG(18:2(9Z,11Z)/i-15:0) + PG(i-12:0/i-17:0) => Cytidine monophosphate + CL(i-12:0/i-17:0/18:2(9Z,11Z)/i-15:0); catalysed by Cardiolipin synthase (CRLS1)

Linked pathways:
Glycolysis via Dihydroxyacetone phosphate

References:
PMID 16678169, PMID 21173190, PMID 22409430, PMID 18238778, PMID 16460752, PMID 24549054, PMID 7772607, PMID 14702039, PMID 17974005